Pyruvate metabolism in Saccharomyces cerevisiae S288C
Subsystem of Model Exported from COBRA Toolbox (hongzhonglu/yeast_GEM_multi_omics_analysis), a genome-scale metabolic model of Saccharomyces cerevisiae S288C. It holds 9 reactions and 11 genes.

reaction | equation | compartment | EC | gene rule | PMID
acetyl-CoA synthetase | acetate + ATP + coenzyme A => acetyl-CoA + AMP + diphosphate | cytoplasm | - | ACS1 or ACS2 | -
acetyl-CoA synthetase nuclear | acetate + ATP + coenzyme A => acetyl-CoA + AMP + diphosphate | cytoplasm | - | ACS2 | -
homocitrate synthase | 2-oxoglutarate + acetyl-CoA + H2O => coenzyme A + H+ + homocitrate | cytoplasm | - | LYS21 or LYS20 | -
malic enzyme (NADP) | (S)-malate + NADP(+) => carbon dioxide + NADPH + pyruvate | cytoplasm | - | MAE1 | -
(R)-2-hydroxyglutarate:pyruvate oxidoreductase | pyruvate + 2-hydroxyglutarate => (R)-lactate + 2-oxoglutarate | cytoplasm | - | DLD2 or DLD3 | -
homocitrate synthase | 2-oxoglutarate + acetyl-CoA + H2O => coenzyme A + H+ + homocitrate | cytoplasm | - | LYS21 or LYS20 | -
pyruvate carboxylase | ATP + bicarbonate + pyruvate => ADP + H+ + oxaloacetate + phosphate | cytoplasm | - | PYC2 or PYC1 | -
hydroxyacylglutathione hydrolase | (R)-S-lactoylglutathione + H2O => (R)-lactate + glutathione + H+ | cytoplasm | - | GLO2 | -
lactoylglutathione lyase | glutathione + methylglyoxal => (R)-S-lactoylglutathione | cytoplasm | - | GLO1 | -